983706.0 (lanl/friendlyNets): Fatty acid biosynthesis
Organism: Bifidobacterium reuteri
24 reactions and 7 genes.
The model file names no subsystems; reactions are grouped by the subsystem or pathway that their identifiers have in BiGG, VMH, KEGG or MetaCyc, so a group may be only a fragment of its pathway.

reaction | equation | compartment | EC | gene rule | PMID
rxn05353_c0: Butyryl-[acyl-carrier protein]:malonyl-CoA C-acyltransferase(decarboxylating, oxoacyl- and enoyl-reducing and thioester-hydrolysing) | NADPH + But-2-enoyl-[acyl-carrier protein] + 2 H+ => NADP + Butyryl-ACP | cytosol | 1.3.1.10 | WP_150335427.1 | -
rxn05346_c0: butyryl-[acyl-carrier protein]:malonyl-[acyl-carrier-protein] C-acyltransferase (decarboxylating) | Malonyl-acyl-carrierprotein- + Butyryl-ACP => 3-Oxohexanoyl-[acp] + CO2 + ACP | cytosol | 2.3.1.179, 2.3.1.180, 2.3.1.41 | WP_150335427.1 | -
rxn05337_c0: (3R)-3-Hydroxyhexanoyl-[acyl-carrier-protein]:NADP+ oxidoreductase | D-3-Hydroxyhexanoyl-[acp] + NADP <=> NADPH + 3-Oxohexanoyl-[acp] | cytosol | 1.1.1.100, 2.3.1.85, 2.3.1.86 | WP_150335427.1 or WP_044089608.1 | -
rxn05349_c0: acetyl-CoA:[acyl-carrier-protein] S-acetyltransferase | Acetyl-CoA + ACP <=> CoA + Acetyl-ACP | cytosol | 2.3.1.179, 2.3.1.180, 2.3.1.38 | WP_150335427.1 | -
rxn05347_c0: Acyl-[acyl-carrier-protein]:malonyl-[acyl-carrier-protein] C-acyltransferase (decarboxylating) | Acetyl-ACP + Malonyl-acyl-carrierprotein- => Acetoacetyl-ACP + CO2 + ACP | cytosol | 2.3.1.179, 2.3.1.180, 2.3.1.41 | WP_150335427.1 | -
rxn05339_c0: (3R)-3-Hydroxybutanoyl-[acyl-carrier protein]:NADP+ oxidoreductase | (R)-3-Hydroxybutanoyl-[acyl-carrier protein] + NADP <=> NADPH + Acetoacetyl-ACP | cytosol | 1.1.1.100, 2.3.1.85, 2.3.1.86 | WP_150335427.1 or WP_044089608.1 | -
rxn05351_c0: Tetradecanoyl-[acyl-carrier protein]:malonyl-CoA C-acyltransferase(decarboxylating, oxoacyl- and enoyl-reducing and thioester-hydrolysing) | (2E)-Tetradecenoyl-[acp] + NADPH + 2 H+ => NADP + Myristoyl-ACP | cytosol | 1.3.1.10, 2.3.1.85 | WP_150335427.1 | -
rxn05344_c0: Tetradecanoyl-[acyl-carrier protein]:malonyl-[acyl-carrier-protein] C-acyltransferase (decarboxylating) | Myristoyl-ACP + Malonyl-acyl-carrierprotein- => CO2 + 3-oxohexadecanoyl-acp + ACP | cytosol | 2.3.1.179, 2.3.1.180, 2.3.1.41 | WP_150335427.1 | -
rxn05336_c0: (3R)-3-Hydroxypalmitoyl-[acyl-carrier-protein]:NADP+ oxidoreductase | R-3-hydroxypalmitoyl-acyl-carrierprotein- + NADP <=> 3-oxohexadecanoyl-acp + NADPH | cytosol | 1.1.1.100, 2.3.1.85, 2.3.1.86 | WP_150335427.1 or WP_044089608.1 | -
rxn05340_c0: (3R)-3-Hydroxydodecanoyl-[acyl-carrier-protein]:NADP+ oxidoreductase | D-3-Hydroxydodecanoyl-[acp] + NADP <=> NADPH + 3-oxododecanoyl-acp | cytosol | 1.1.1.100, 2.3.1.85, 2.3.1.86 | WP_150335427.1 or WP_044089608.1 | -
rxn05356_c0: Decanoyl-[acyl-carrier protein]:malonyl-CoA C-acyltransferase(decarboxylating, oxoacyl- and enoyl-reducing and thioester-hydrolysing) | (2E)-Decenoyl-[acp] + NADPH + 2 H+ => NADP + Decanoyl-ACP | cytosol | 1.3.1.10, 2.3.1.85 | WP_150335427.1 | -
rxn05348_c0: Decanoyl-[acyl-carrier protein]:malonyl-[acyl-carrier-protein] C-acyltransferase (decarboxylating) | Decanoyl-ACP + Malonyl-acyl-carrierprotein- => 3-oxododecanoyl-acp + CO2 + ACP | cytosol | 2.3.1.179, 2.3.1.180, 2.3.1.41 | WP_150335427.1 | -
rxn05338_c0: (3R)-3-Hydroxydecanoyl-[acyl-carrier-protein]:NADP+ oxidoreductase | (R)-3-Hydroxydecanoyl-[acyl-carrier protein] + NADP <=> 3-oxodecanoyl-acp + NADPH + H+ | cytosol | 1.1.1.100, 2.3.1.85, 2.3.1.86 | WP_150335427.1 or WP_044089608.1 | -
rxn05357_c0: Hexanoyl-[acyl-carrier protein]:oxoacyl- and enoyl-reducing and thioester-hydrolysing) | (2E)-Hexenoyl-[acp] + NADPH + H+ => NADP + Hexanoyl-ACP | cytosol | 1.3.1.10, 1.3.1.39, 2.3.1.85 | WP_150335427.1 | -
rxn05350_c0: hexanoyl-[acyl-carrier protein]:malonyl-[acyl-carrier-protein] C-acyltransferase (decarboxylating) | Hexanoyl-ACP + H+ + Malonyl-acyl-carrierprotein- => 3-oxooctanoyl-acp + CO2 + ACP | cytosol | 2.3.1.179, 2.3.1.180, 2.3.1.41 | WP_150335427.1 | -
rxn05341_c0: (3R)-3-Hydroxyoctanoyl-[acyl-carrier-protein]:NADP+ oxidoreductase | (R)-3-Hydroxyoctanoyl-[acyl-carrier protein] + NADP <=> NADPH + H+ + 3-oxooctanoyl-acp | cytosol | 1.1.1.100, 2.3.1.85, 2.3.1.86 | WP_150335427.1 or WP_044089608.1 | -
rxn00947_c0: Palmitate:CoA ligase (AMP-forming) | ATP + CoA + Palmitate => Palmitoyl-CoA + PPi + AMP + H+ | cytosol | 6.2.1.3 | WP_150335392.1 or WP_150335229.1 or WP_044088343.1 or WP_150336035.1 | -
rxn05342_c0: (3R)-3-Hydroxytetradecanoyl-[acyl-carrier-protein]:NADP+ oxidoreductase | HMA + NADP <=> NADPH + 3-oxotetradecanoyl-acp | cytosol | 1.1.1.100, 2.3.1.85, 2.3.1.86 | WP_150335427.1 or WP_044089608.1 | -
rxn05354_c0: Hexadecanoyl-[acyl-carrier protein:malonyl-CoA C-acyltransferase(decarboxylating, oxoacyl- and enoyl-reducing and thioester-hydrolysing) | (2E)-Hexadecenoyl-[acp] + NADPH + H+ => NADP + hexadecanoyl-acp | cytosol | 1.3.1.10, 2.3.1.85 | WP_150335427.1 | -
rxn00533_c0: Acetyl-CoA:carbon-dioxide ligase (ADP-forming) | ATP + Acetyl-CoA + H2CO3 => ADP + Phosphate + H+ + Malonyl-CoA | cytosol | 6.4.1.2 | WP_140463363.1 or WP_140463363.1 | -
rxn05355_c0: Dodecanoyl-[acyl-carrier protein]: malonyl-CoA C-acyltransferase(decarboxylating, oxoacyl- and enoyl-reducing and thioester-hydrolysing) | (2E)-Dodecenoyl-[acp] + NADPH + 2 H+ => NADP + Dodecanoyl-ACP | cytosol | 1.3.1.10, 1.3.1.39, 2.3.1.85 | WP_150335427.1 | -
rxn05345_c0: dodecanoyl-[acyl-carrier-protein]:malonyl-[acyl-carrier-protein] C-acyltransferase (decarboxylating) | Dodecanoyl-ACP + Malonyl-acyl-carrierprotein- => 3-oxotetradecanoyl-acp + CO2 + ACP | cytosol | 2.3.1.179, 2.3.1.180, 2.3.1.41 | WP_150335427.1 | -
rxn05352_c0: Octanoyl-[acyl-carrier protein]:malonyl-CoA C-acyltransferase(decarboxylating, oxoacyl- and enoyl-reducing and thioester-hydrolysing) | (2E)-Octenoyl-[acp] + NADPH + H+ => Octanoyl-ACP + NADP | cytosol | 1.3.1.10, 1.3.1.39, 2.3.1.85 | WP_150335427.1 | -
rxn05343_c0: Octanoyl-[acyl-carrier protein]:malonyl-[acyl-carrier-protein] C-acyltransferase (decarboxylating) | Octanoyl-ACP + Malonyl-acyl-carrierprotein- => CO2 + 3-oxodecanoyl-acp + ACP | cytosol | 2.3.1.179, 2.3.1.180, 2.3.1.41 | WP_150335427.1 | -